# Cardiolipin Biosynthesis CL(i-12:0/a-25:0/a-13:0/18:2(9Z,11Z)) (SMP0050755, PW051663)

Organism: Homo sapiens
Category: Disease

## Summary
Cardiolipin (CL) is an important component of the inner mitochondrial membrane where it constitutes about 20% of the total lipid composition. It is essential for the optimal function of numerous enzymes that are involved in mitochondrial energy metabolism. (Wikipedia) Cardiolipin biosynthesis occurs mainly in the mitochondria, but there also exists an alternative synthesis route for CDP-diacylglycerol that takes place in the endoplasmic reticulum. This second route may supplement this pathway. All membrane-localized enzymes are coloured dark green in the image. First, dihydroxyacetone phosphate (or glycerone phosphate) from glycolysis is used by the cytosolic enzyme glycerol-3-phosphate dehydrogenase [NAD(+)] to synthesize sn-glycerol 3-phosphate. Second, the mitochondrial outer membrane enzyme glycerol-3-phosphate acyltransferase esterifies an acyl-group to the sn-1 position of sn-glycerol 3-phosphate to form 1-acyl-sn-glycerol 3-phosphate (lysophosphatidic acid or LPA). Third, the enzyme 1-acyl-sn-glycerol-3-phosphate acyltransferase converts LPA into phosphatidic acid (PA or 1,2-diacyl-sn-glycerol 3-phosphate) by esterifying an acyl-group to the sn-2 position of the glycerol backbone. PA is then transferred to the inner mitochondrial membrane to continue cardiolipin synthesis. Fourth, magnesium-dependent phosphatidate cytidylyltransferase catalyzes the conversion of PA into CDP-diacylglycerol. Fifth, CDP-diacylglycerol--glycerol-3-phosphate 3-phosphatidyltransferase synthesizes phosphatidylglycerophosphate (PGP). Sixth, phosphatidylglycerophosphatase and protein-tyrosine phosphatase dephosphorylates PGP to form phosphatidylglycerol (PG). Last, cardiolipin synthase catalyzes the synthesis of cardiolipin by transferring a phosphatidyl group from a second CDP-diacylglycerol to PG. It requires a divalent metal cation cofactor. Newly synthesized cardiolipins undergo remodeling, a process carried out by the enzyme tafazzin. A mutated tafazzin gene disrupts this post-synthetic remodeling and causes Barth syndrome (BTHS), an X-linked human disease (PMID: 16973164). BTHS patients seem to lack acyl specificity and consequently, many potential cardiolipin species can exist (PMID: 16226238).

## Proteins
Phosphatidate cytidylyltransferase 2 (CDS2, O95674); Cardiolipin synthase (CRLS1, Q9UJA2); CDP-diacylglycerol--glycerol-3-phosphate 3-phosphatidyltransferase, mitochondrial (PGS1, Q32NB8); Glycerol-3-phosphate acyltransferase 1, mitochondrial (GPAM, Q9HCL2); Glycerol-3-phosphate dehydrogenase [NAD(+)], cytoplasmic (GPD1, P21695); Phosphatidylglycerophosphatase and protein-tyrosine phosphatase 1 (PTPMT1, Q8WUK0); 1-acyl-sn-glycerol-3-phosphate acyltransferase epsilon (AGPAT5, Q9NUQ2)

## Metabolites
Anteisopentacosanoyl-CoA; CDP-DG(a-13:0/18:2(9Z,11Z)); CDP-DG(i-12:0/a-25:0); CL(i-12:0/a-25:0/a-13:0/18:2(9Z,11Z)); Coenzyme A; Cytidine monophosphate; Cytidine triphosphate; Dihydroxyacetone phosphate; Glycerol 3-phosphate; Hydrogen Ion; Isododecanoyl-CoA; LPA(i-12:0/0:0); NAD; NADH; PA(i-12:0/a-25:0); PG(i-12:0/a-25:0); PGP(i-12:0/a-25:0); Phosphate; Pyrophosphate; Water

## Steps
1. NADH + Dihydroxyacetone phosphate + Hydrogen Ion => NAD + Glycerol 3-phosphate; enzyme: Glycerol-3-phosphate dehydrogenase [NAD(+)], cytoplasmic (GPD1)
2. Isododecanoyl-CoA + Glycerol 3-phosphate => Coenzyme A + LPA(i-12:0/0:0); enzyme: Glycerol-3-phosphate acyltransferase 1, mitochondrial (GPAM)
3. LPA(i-12:0/0:0) + Anteisopentacosanoyl-CoA => Coenzyme A + PA(i-12:0/a-25:0); enzyme: 1-acyl-sn-glycerol-3-phosphate acyltransferase epsilon (AGPAT5)
4. PA(i-12:0/a-25:0) + Cytidine triphosphate => CDP-DG(i-12:0/a-25:0) + Pyrophosphate; enzyme: Phosphatidate cytidylyltransferase 2 (CDS2); EC 2.7.7.41
5. CDP-DG(i-12:0/a-25:0) + Glycerol 3-phosphate => Cytidine monophosphate + PGP(i-12:0/a-25:0); enzyme: CDP-diacylglycerol--glycerol-3-phosphate 3-phosphatidyltransferase, mitochondrial (PGS1); EC 2.7.8.5
6. Water + PGP(i-12:0/a-25:0) => PG(i-12:0/a-25:0) + Phosphate; enzyme: Phosphatidylglycerophosphatase and protein-tyrosine phosphatase 1 (PTPMT1)
7. PG(i-12:0/a-25:0) + CDP-DG(a-13:0/18:2(9Z,11Z)) => Cytidine monophosphate + CL(i-12:0/a-25:0/a-13:0/18:2(9Z,11Z)); enzyme: Cardiolipin synthase (CRLS1)

## Linked pathways
Glycolysis via Dihydroxyacetone phosphate

## References
PMID 16678169, PMID 21173190, PMID 22409430, PMID 18238778, PMID 16460752, PMID 24549054, PMID 7772607, PMID 14702039, PMID 17974005